Cardiolipin Biosynthesis CL(8:0/a-17:0/i-21:0/22:0) (SMP0418579)

Organism: Mus musculus
Category: Metabolite Pathway / Metabolic

Description
Cardiolipin (CL) is an important component of the inner mitochondrial membrane where it constitutes about 20% of the total lipid composition. It is essential for the optimal function of numerous enzymes that are involved in mitochondrial energy metabolism (Wikipedia). Cardiolipin biosynthesis occurs mainly in the mitochondria, but there also exists an alternative synthesis route for CDP-diacylglycerol that takes place in the endoplasmic reticulum. This second route may supplement this pathway. All membrane-localized enzymes are coloured dark green in the image. First, dihydroxyacetone phosphate (or glycerone phosphate) from glycolysis is used by the cytosolic enzyme glycerol-3-phosphate dehydrogenase [NAD(+)] to synthesize sn-glycerol 3-phosphate. Second, the mitochondrial outer membrane enzyme glycerol-3-phosphate acyltransferase esterifies an acyl-group to the sn-1 position of sn-glycerol 3-phosphate to form 1-acyl-sn-glycerol 3-phosphate (lysophosphatidic acid or LPA). Third, the enzyme 1-acyl-sn-glycerol-3-phosphate acyltransferase converts LPA into phosphatidic acid (PA or 1,2-diacyl-sn-glycerol 3-phosphate) by esterifying an acyl-group to the sn-2 position of the glycerol backbone. PA is then transferred to the inner mitochondrial membrane to continue cardiolipin synthesis. Fourth, magnesium-dependent phosphatidate cytidylyltransferase catalyzes the conversion of PA into CDP-diacylglycerol. Fifth, CDP-diacylglycerol--glycerol-3-phosphate 3-phosphatidyltransferase synthesizes phosphatidylglycerophosphate (PGP). Sixth, phosphatidylglycerophosphatase and protein-tyrosine phosphatase dephosphorylates PGP to form phosphatidylglycerol (PG). Last, cardiolipin synthase catalyzes the synthesis of cardiolipin by transferring a phosphatidyl group from a second CDP-diacylglycerol to PG. It requires a divalent metal cation cofactor.

Proteins
Glycerol-3-phosphate dehydrogenase [NAD(+)], cytoplasmic (Gpd1, P13707); 1-Acyl-sn-glycerol-3-phosphate acyltransferase epsilon (Agpat5, Q9D1E8); Phosphatidate cytidylyltransferase 2 (Cds2, Q99L43); CDP-diacylglycerol--glycerol-3-phosphate 3-phosphatidyltransferase, mitochondrial (Pgs1, Q8BHF7); Phosphatidylglycerophosphatase and protein-tyrosine phosphatase 1 (Ptpmt1, Q66GT5)

Metabolites
Anteisoheptadecanoyl-CoA; Cytidine monophosphate; Cytidine triphosphate; Dihydroxyacetone phosphate; Glycerol 3-phosphate; LysoPA(8:0/0:0); NAD; NADH; Octanoyl-CoA; PA(8:0/a-17:0); PG(16:0/16:0)

Reactions among these elements
1. Dihydroxyacetone phosphate + NADH => Glycerol 3-phosphate + NAD; catalysed by Glycerol-3-phosphate dehydrogenase [NAD(+)], cytoplasmic (Gpd1)
2. Octanoyl-CoA + Glycerol 3-phosphate => Coenzyme A + LysoPA(8:0/0:0); catalysed by Glycerol-3-phosphate acyltransferase (Gpam)
3. LysoPA(8:0/0:0) + Anteisoheptadecanoyl-CoA => Coenzyme A + PA(8:0/a-17:0); catalysed by 1-Acyl-sn-glycerol-3-phosphate acyltransferase epsilon

References
PMID 3027100, PMID 3755721, PMID 3015943, PMID 1721057, PMID 16682971, PMID 16141072